TorientalisShintoku (maureencarey/paradigm): Cell Envelope Biosynthesis
Organism: an organism or community that the file does not name
27 reactions and 5 genes.
The model file names no subsystems; reactions are grouped by the subsystem or pathway that their identifiers have in BiGG, VMH, KEGG or MetaCyc, so a group may be only a fragment of its pathway.

reaction | equation | compartment | EC | gene rule | PMID
3-oxoacyl-[acyl-carrier-protein] reductase (n-C12:0) | 3-Oxododecanoyl-[acyl-carrier protein] + H+ + NADPH -> (R)-3-Hydroxydodecanoyl-[acyl-carrier protein] + NADP+ | cytosol | 2.3.1.-, 2.3.1.86, 2.3.1.85, 1.1.1.100 | TOT_040000944-t26_1-p1 | -
3-oxoacyl-[acyl-carrier-protein] reductase (n-C14:1) | 3-oxo-cis-myristol-7-eoyl-[acyl-carrier protein] + H+ + NADPH -> (R)-3-hydroxy-cis-myristol-7-eoyl-[acyl-carrier protein] + NADP+ | cytosol | 1.1.1.100 | TOT_040000944-t26_1-p1 | -
3-oxoacyl-[acyl-carrier-protein] reductase (n-C16:1) | 3-oxo-cis-palm-9-eoyl-[acyl-carrier protein] + H+ + NADPH -> (R)-3-hydroxy-cis-palm-9-eoyl-[acyl-carrier protein] + NADP+ | cytosol | 1.1.1.100 | TOT_040000944-t26_1-p1 | -
Acyl-[acyl-carrier-protein] synthetase  (n-C18:1) | Acyl carrier protein + ATP + Octadecenoate (n-C18:1) -> AMP + Cis-octadec-11-enoyl-[acyl-carrier protein] (n-C18:1) + Diphosphate | cytosol | - | TOT_020000093-t26_1-p1 | -
Acyl-[acyl-carrier-protein] synthetase  (n-C18:0) | Acyl carrier protein + ATP + Octadecanoate (n-C18:0) -> AMP + Octadecanoyl-ACP (n-C18:0ACP) + Diphosphate | cytosol | 6.2.1.20 | TOT_020000093-t26_1-p1 | -
Acyl-[acyl-carrier-protein] synthetase  (n-C8:0) | Acyl carrier protein + ATP + Octanoate (n-C8:0) -> AMP + Octanoyl-ACP (n-C8:0ACP) + Diphosphate | cytosol | 6.2.1. | TOT_020000093-t26_1-p1 | -
Glucosamine-1-phosphate N-acetyltransferase | Acetyl-CoA + D-Glucosamine 1-phosphate -> N-Acetyl-D-glucosamine 1-phosphate + CoA + H+ | cytosol | 2.3.1.157, 2.3.1.4 | TOT_020000622-t26_1-p1 | -
UDP-N-acetylglucosamine diphosphorylase | N-Acetyl-D-glucosamine 1-phosphate + H+ + UTP -> Diphosphate + UDP-N-acetyl-D-glucosamine | cytosol | 2.7.7.23 | TOT_020000622-t26_1-p1 | -
Mannose-1-phosphate guanylyltransferase (GDP) | GDP + H+ + D-Mannose 1-phosphate -> GDP-D-mannose + Phosphate | cytosol | 2.7.7.22 | TOT_020000622-t26_1-p1 | -
3-oxoacyl-[acyl-carrier-protein] reductase (n-C14:0) | 3-Oxotetradecanoyl-[acyl-carrier protein] + H+ + NADPH -> (R)-3-Hydroxytetradecanoyl-[acyl-carrier protein] + NADP+ | cytosol | 2.3.1.-, 2.3.1.86, 2.3.1.85, 1.1.1.100 | TOT_040000944-t26_1-p1 | -
3-oxoacyl-[acyl-carrier-protein] reductase (n-C8:0) | 3-Oxooctanoyl-[acyl-carrier protein] + H+ + NADPH -> (R)-3-Hydroxyoctanoyl-[acyl-carrier protein] + NADP+ | cytosol | 2.3.1.-, 2.3.1.86, 2.3.1.85, 1.1.1.100 | TOT_040000944-t26_1-p1 | -
Acyl-[acyl-carrier-protein] synthetase (n-C14:0) | Acyl carrier protein + ATP + Tetradecanoate (n-C14:0) -> AMP + Myristoyl-ACP (n-C14:0ACP) + Diphosphate | cytosol | 6.2.1.20 | TOT_020000093-t26_1-p1 | -
Acyl-[acyl-carrier-protein] synthetase  (n-C16:0) | Acyl carrier protein + ATP + Hexadecanoate (n-C16:0) -> AMP + Palmitoyl-ACP (n-C16:0ACP) + Diphosphate | cytosol | 6.2.1.20 | TOT_020000093-t26_1-p1 | -
Acyl-[acyl-carrier-protein] synthetase  (n-C16:1) | Acyl carrier protein + ATP + Hexadecenoate (n-C16:1) -> AMP + Cis-hexadec-9-enoyl-[acyl-carrier protein] (n-C16:1) + Diphosphate | cytosol | - | TOT_020000093-t26_1-p1 | -
Acyl-[acyl-carrier-protein] synthetase  (n-C12:0) | Acyl carrier protein + ATP + Dodecanoate (n-C12:0) -> AMP + Dodecanoyl-ACP (n-C12:0ACP) + Diphosphate | cytosol | 6.2.1. | TOT_020000093-t26_1-p1 | -
3-oxoacyl-[acyl-carrier-protein] reductase (n-C12:1) | 3-oxo-cis-dodec-5-enoyl-[acyl-carrier protein] + H+ + NADPH -> (R)-3-hydroxy-cis-dodec-5-enoyl-[acyl-carrier protein] + NADP+ | cytosol | 1.1.1.100 | TOT_040000944-t26_1-p1 | -
3-oxoacyl-[acyl-carrier-protein] reductase (n-C16:0) | 3-Oxohexadecanoyl-[acyl-carrier protein] + H+ + NADPH -> R-3-hydroxypalmitoyl-[acyl-carrier protein] + NADP+ | cytosol | 2.3.1.-, 2.3.1.86, 2.3.1.85, 1.1.1.100 | TOT_040000944-t26_1-p1 | -
3-oxoacyl-[acyl-carrier-protein] reductase (n-C18:0) | 3-Oxooctadecanoyl-[acyl-carrier protein] + H+ + NADPH -> (R)-3-Hydroxyoctadecanoyl-[acyl-carrier protein] + NADP+ | cytosol | 1.1.1.100 | TOT_040000944-t26_1-p1 | -
Glucose-1-phosphate thymidylyltransferase | DTTP + D-Glucose 1-phosphate + H+ -> DTDPglucose + Diphosphate | cytosol | 2.7.7.24 | TOT_020000622-t26_1-p1 | -
Phosphoglucosamine mutase | D-Glucosamine 1-phosphate -> D-Glucosamine 6-phosphate | cytosol | 5.4.2.10 | TOT_020000951-t26_1-p1 | -
3-oxoacyl-[acyl-carrier-protein] reductase (n-C10:0) | 3-Oxodecanoyl-[acyl-carrier protein] + H+ + NADPH -> (R)-3-Hydroxydecanoyl-[acyl-carrier protein] + NADP+ | cytosol | 2.3.1.-, 2.3.1.86, 2.3.1.85, 1.1.1.100 | TOT_040000944-t26_1-p1 | -
3-oxoacyl-[acyl-carrier-protein] reductase (n-C18:1) | 3-oxo-cis-vacc-11-enoyl-[acyl-carrier protein] + H+ + NADPH -> (R)-3-hydroxy-cis-vacc-11-enoyl-[acyl-carrier protein] + NADP+ | cytosol | 1.1.1.100 | TOT_040000944-t26_1-p1 | -
3-oxoacyl-[acyl-carrier-protein] reductase (n-C4:0) | Acetoacetyl-ACP + H+ + NADPH -> (3R)-3-Hydroxyacyl-[acyl-carrier protein] + NADP+ | cytosol | 1.1.1.100 | TOT_040000944-t26_1-p1 | -
3-oxoacyl-[acyl-carrier-protein] reductase (n-C6:0) | 3-Oxohexanoyl-[acyl-carrier protein] + H+ + NADPH -> (R)-3-Hydroxyhexanoyl-[acyl-carrier protein] + NADP+ | cytosol | 2.3.1.-, 2.3.1.86, 2.3.1.85, 1.1.1.100 | TOT_040000944-t26_1-p1 | -
Acyl-[acyl-carrier-protein] synthetase  (n-C14:1) | Acyl carrier protein + ATP + Tetradecenoate (n-C14:1) -> AMP + Diphosphate + Cis-tetradec-7-enoyl-[acyl-carrier protein] (n-C14:1) | cytosol | 6.2.1.20 | TOT_020000093-t26_1-p1 | -
Acyl-[acyl-carrier-protein] synthetase  (n-C10:0) | Acyl carrier protein + ATP + Decanoate (n-C10:0) -> AMP + Decanoyl-ACP (n-C10:0ACP) + Diphosphate | cytosol | 6.2.1.20 | TOT_020000093-t26_1-p1 | -
Glutamine-fructose-6-phosphate transaminase | D-Fructose 6-phosphate + L-Glutamine -> D-Glucosamine 6-phosphate + L-Glutamate | cytosol | 2.6.1.16 | TOT_020000964-t26_1-p1 | -